# Carbon metabolism - Sphingosinicella wutangchuni LY54
KEGG pathway swu01200
Organism: Sphingosinicella wutangchuni LY54 (Prokaryotes > Bacteria > Alphaproteobacteria > Sphingomonas)
Genes are placed on KEGG's reference pathway by orthology. The organism may not use every step.
Only part of this genome's gene assignments is listed here.
Class: Pathway map

## Glycine cleavage system (module M00621, partly present)
1) Glycine + Lipoylprotein => [Protein]-S8-aminomethyldihydrolipoyllysine + CO2. Reaction R03425.
2) [Protein]-S8-aminomethyldihydrolipoyllysine + Tetrahydrofolate <=> Dihydrolipoylprotein + 5,10-Methylenetetrahydrofolate + Ammonia (R04125, EC 2.1.2.10). Catalysed by glycine cleavage system T protein (aminomethyltransferase): gcvT (SH591_02585).
3) Dihydrolipoylprotein => Lipoylprotein. Dihydrolipoylprotein + NAD+ <=> Lipoylprotein + NADH + H+ (R03815, EC 1.8.1.4). Catalysed by dihydrolipoyl dehydrogenase: lpdA (SH591_10060), lpdA (SH591_10235).
4) From the substrate of step 2: Glycine + Tetrahydrofolate => Ammonia + 5,10-Methylenetetrahydrofolate. Glycine + Tetrahydrofolate + NAD+ <=> 5,10-Methylenetetrahydrofolate + Ammonia + CO2 + NADH + H+ (R01221, EC 1.4.1.27). Catalysed by dihydrolipoyl dehydrogenase: lpdA; glycine cleavage system T protein (aminomethyltransferase): gcvT.

## Further reactions
- Acetyl-CoA => Malonyl-CoA. ATP + Acetyl-CoA + HCO3- <=> ADP + Orthophosphate + Malonyl-CoA (R00742, EC 6.4.1.2). Catalysed by acetyl-CoA carboxylase, biotin carboxylase subunit: accC (SH591_04270).
- (R)-Methylmalonyl-CoA <=> Succinyl-CoA (R00833, EC 5.4.99.2). Catalysed by methylmalonyl-CoA mutase: scpA (SH591_06055).
- Fumarate <=> (S)-Malate. (S)-Malate <=> Fumarate + H2O (R01082, EC 4.2.1.2). Catalysed by fumarate hydratase, class II: fumC (SH591_05875).
- Succinate <=> Succinyl-CoA. ATP + Succinate + CoA <=> ADP + Orthophosphate + Succinyl-CoA (R00405, EC 6.2.1.5). Catalysed by succinyl-CoA synthetase alpha subunit: sucD (SH591_10250); succinyl-CoA synthetase beta subunit: sucC (SH591_09195).
- 3-Phospho-D-glyceroyl phosphate <=> D-Glyceraldehyde 3-phosphate. D-Glyceraldehyde 3-phosphate + Orthophosphate + NAD+ <=> 3-Phospho-D-glyceroyl phosphate + NADH + H+ (R01061, EC 1.2.1.12). Catalysed by glyceraldehyde 3-phosphate dehydrogenase (phosphorylating): gap (SH591_00160).
- Pyruvate => Phosphoenolpyruvate. ATP + Pyruvate + Orthophosphate <=> AMP + Phosphoenolpyruvate + Diphosphate (R00206, EC 2.7.9.1). Catalysed by pyruvate, orthophosphate dikinase: ppdK (SH591_02655).
- 3-Phospho-D-glycerate <=> 2-Phospho-D-glycerate. 2-Phospho-D-glycerate <=> 3-Phospho-D-glycerate (R01518, EC 5.4.2.11). Catalysed by 2,3-bisphosphoglycerate-dependent phosphoglycerate mutase: gpmA (SH591_11130).
- Phosphoenolpyruvate => Pyruvate. ATP + Pyruvate <=> ADP + Phosphoenolpyruvate (R00200, EC 2.7.1.40). Catalysed by pyruvate kinase: pyk (SH591_11175).
- Acetate => Acetyl-CoA. ATP + Acetate + CoA <=> AMP + Diphosphate + Acetyl-CoA (R00235, EC 6.2.1.1). Catalysed by acetyl-CoA synthetase: acs (SH591_14850).
- 6-Phospho-D-gluconate => 2-Dehydro-3-deoxy-6-phospho-D-gluconate. 6-Phospho-D-gluconate <=> 2-Dehydro-3-deoxy-6-phospho-D-gluconate + H2O (R02036, EC 4.2.1.12). Catalysed by phosphogluconate dehydratase: edd (SH591_13020).
- Pyruvate => Acetyl-CoA. Pyruvate + CoA + NAD+ <=> Acetyl-CoA + CO2 + NADH + H+ (R00209, EC 1.2.1.104). Catalysed by dihydrolipoyl dehydrogenase: lpdA.
- 2-Oxoglutarate => Succinyl-CoA. 2-Oxoglutarate + CoA + NAD+ <=> Succinyl-CoA + CO2 + NADH + H+ (R08549, EC 1.2.1.105). Catalysed by dihydrolipoyl dehydrogenase: lpdA.
